One subsystem of AGORA2 Escherichia coli MS 69 1, a genome-scale metabolic model of Escherichia coli MS 69 1, version 2.01: 27 reactions and 33 genes.

- cellobiose + H2O -> 2 D-glucose in the cytosol. 1,4-beta-D-Glucan glucohydrolase (EC 3.2.1.21), encoded by WP_000871496.1.
- H2O + alpha-Methyl-D-glucoside <-> D-glucose + methanol in the cytosol. beta-glucosidase (methyl-alpha-D-glucoside) (EC 3.2.1.21), encoded by WP_000871496.1.
- H2O + beta-Methylglucoside <-> D-glucose + methanol in the cytosol. beta-glucosidase (EC 3.2.1.21), encoded by WP_000871496.1.
- Maltose + phosphate <-> beta D-Glucose 1-phosphate + D-glucose in the cytosol. Maltose phosphorylase (EC 2.4.1.8), encoded by HMPREF9534_RS22805 and HMPREF9534_RS22805.
- phosphate + Trehalose <-> beta D-Glucose 1-phosphate + D-glucose in the cytosol. alpha,alpha-Trehalose:orthophosphate beta-D-glucosyltransferase (EC 2.4.1.64), encoded by HMPREF9534_RS22805 and HMPREF9534_RS22805.
- 2 Sucrose <-> 1F-beta-D-Fructosylsucrose + D-glucose in the cytosol. Sucrose:sucrose 1F-beta-D-fructosyltransferase, encoded by WP_001305916.1 or HMPREF9534_RS10195.
- ATP + cellobiose -> 6-Phospho-beta-D-glucosyl-(1,4)-D-glucose + ADP + H+ in the cytosol. beta-glucoside kinase, cellobiose kinase, encoded by WP_001116561.1 or HMPREF9534_RS09405.
- ADP alpha-D-glucoside(2-) -> ADP + Glycogen + H+ in the cytosol. glycogen synthase (ADPGlc) (EC 2.4.1.21), encoded by HMPREF9534_RS21005.
- Glycogen + phosphate -> D-Glucose 1-phosphate in the cytosol. glycogen phosphorylase, encoded by (HMPREF9534_RS18815 or WP_000081898.1) or (HMPREF9534_RS21010 or WP_000993440.1).
- 3-Phospho-D-glyceroyl phosphate + D-Glucose 1-phosphate -> 3-Phospho-D-glycerate + Alpha-D-Glucose 1,6-bisphosphate in the cytosol. 3 phospho D glyceroyl phosphate alpha D glucose 1 phosphate 6 phosphotransferase, encoded by HMPREF9534_RS10785.
- 2 D-Glucose 1-phosphate + H+ -> Alpha-D-Glucose 1,6-bisphosphate + D-glucose in the cytosol. D Glucose 1 phosphate D glucose 1 phosphate 6 phosphotransferase irreversible, encoded by WP_001296796.1.
- maltopentaose + phosphate <-> D-Glucose 1-phosphate + Maltotetraose in the cytosol. Maltodextrin phosphorylase (maltopentaose) (EC 2.4.1.1), encoded by HMPREF9534_RS18815 or WP_000081898.1.
- Maltohexaose + phosphate <-> D-Glucose 1-phosphate + maltopentaose in the cytosol. Maltodextrin phosphorylase (maltohexaose) (EC 2.4.1.1), encoded by WP_000081898.1 or HMPREF9534_RS18815.
- maltoheptaose + phosphate <-> D-Glucose 1-phosphate + Maltohexaose in the cytosol. Maltodextrin phosphorylase (maltoheptaose) (EC 2.4.1.1), encoded by WP_000081898.1 or HMPREF9534_RS18815.
- Maltose + Maltohexaose -> D-glucose + maltoheptaose in the cytosol. Amylomaltase (maltohexaose) (EC 2.4.1.25), encoded by HMPREF9534_RS18810.
- Maltose + maltopentaose -> D-glucose + Maltohexaose in the cytosol. Amylomaltase (maltopentaose) (EC 2.4.1.25), encoded by HMPREF9534_RS18810.
- Maltose + Maltotetraose -> D-glucose + maltopentaose in the cytosol. Amylomaltase (maltotetraose) (EC 2.4.1.25), encoded by HMPREF9534_RS18810.
- H2O + Maltose 6-phosphate -> D-Glucose 6-phosphate + D-glucose in the cytosol. maltose-6-phosphate hydrolase (EC 3.2.1.122), encoded by HMPREF9534_RS02190.
- D-Glucose 6-phosphate + UDPglucose -> H+ + alpha,alpha-Trehalose 6-phosphate + UDP in the cytosol. alpha,alpha-trehalose-phosphate synthase (UDP-forming) (EC 2.4.1.15), encoded by HMPREF9534_RS21285.
- H2O + alpha,alpha-Trehalose 6-phosphate -> D-Glucose 6-phosphate + D-glucose in the cytosol. trehalose-6-phosphate hydrolase (EC 3.2.1.93), encoded by HMPREF9534_RS07265.
- H2O + alpha,alpha-Trehalose 6-phosphate -> phosphate + Trehalose in the cytosol. trehalose-phosphatase (EC 3.1.3.12), encoded by HMPREF9534_RS21290.
- Trehalose <-> Maltose in the cytosol. maltose trehalose isomerase (EC 5.4.99.16), encoded by HMPREF9534_RS00755 or WP_000073257.1.
- Maltose + maltotriose -> D-glucose + Maltotetraose in the cytosol. Amylomaltase (maltotriose) (EC 2.4.1.25), encoded by HMPREF9534_RS18810.
- H2O + Maltose -> 2 D-glucose in the cytosol. Alpha-Glucosidase (EC 3.2.1.20), encoded by (HMPREF9534_RS16125 or WP_000380858.1 or WP_000854253.1 or WP_000695462.1) or HMPREF9534_RS04915.
- Acetyl-CoA + Maltose <-> Acetyl-maltose + CoA in the cytosol. maltose O-acetyltransferase (EC 2.3.1.79), encoded by WP_000102573.1 or HMPREF9534_RS11205.
- H2O + Trehalose -> 2 D-glucose in the cytosol. Alpha, Alpha-Trehalase (EC 3.2.1.28), encoded by (WP_000934216.1 or HMPREF9534_RS23790) or HMPREF9534_RS04025 or (HMPREF9534_RS01960 or WP_000945939.1).
- H2O + UDPglucose -> D-Glucose 1-phosphate + 2 H+ + UMP in the cytosol. UDPglucose Pyrophosphohydrolase (EC 3.6.1.45, 3.6.1.8, 3.6.1.9), encoded by HMPREF9534_RS19170.

Subsystem: Starch and sucrose metabolism